Transport, Inner Membrane in Escherichia coli (genome 562.54943) (part 1 of 2)
Subsystem of BiGGr 562_54943, a genome-scale metabolic model of Escherichia coli (genome 562.54943). It holds 301 reactions and 274 genes.
The model file names no subsystems; reactions are grouped by the subsystem or pathway that their identifiers have in BiGG, VMH, KEGG or MetaCyc, so a group may be only a fragment of its pathway.

reaction | equation | compartment | EC | gene rule | PMID
sucrose transport via PEP:Pyr  (periplasm) | phosphonatoenolpyruvate [cytosol] + sucrose [periplasm] => pyruvate [cytosol] + sucrose 6(F)-phosphate(2-) [cytosol] | several | - | PLFGEGPH_02335 and PLFGEGPH_02333 and PLFGEGPH_02334 and PLFGEGPH_02347 | -
pyruvate reversible transport via proton symport (periplasm) | hydron [periplasm] + pyruvate [periplasm] <=> hydron [cytosol] + pyruvate [cytosol] | several | - | - | -
2-oxoglutarate reversible transport via symport (periplasm) | 2-oxoglutarate(2-) [periplasm] + hydron [periplasm] <=> 2-oxoglutarate(2-) [cytosol] + hydron [cytosol] | several | - | PLFGEGPH_02508 | -
L-tryptophan reversible transport via proton symport (periplasm) | hydron [periplasm] + L-tryptophan zwitterion [periplasm] <=> hydron [cytosol] + L-tryptophan zwitterion [cytosol] | several | - | PLFGEGPH_03066 or PLFGEGPH_03627 or PLFGEGPH_00105 | -
L-tyrosine reversible transport via proton symport (periplasm) | hydron [periplasm] + L-tyrosine [periplasm] <=> hydron [cytosol] + L-tyrosine [cytosol] | several | - | PLFGEGPH_01819 or PLFGEGPH_00105 | -
Xanthosine transport via proton symport (periplasm) | hydron [periplasm] + xanthosine [periplasm] <=> hydron [cytosol] + xanthosine [cytosol] | several | - | PLFGEGPH_02323 | -
acetoacetate transport via proton symport  (periplasm) | acetoacetate [periplasm] + hydron [periplasm] <=> acetoacetate [cytosol] + hydron [cytosol] | several | - | PLFGEGPH_02136 | -
L-arabinose transport via proton symport (periplasm) | aldehydo-L-arabinose [periplasm] + hydron [periplasm] <=> aldehydo-L-arabinose [cytosol] + hydron [cytosol] | several | - | PLFGEGPH_02758 | -
L-arabinose transport via proton antiport (periplasm) | aldehydo-L-arabinose [cytosol] + hydron [periplasm] => aldehydo-L-arabinose [periplasm] + hydron [cytosol] | several | - | PLFGEGPH_01434 | -
L-arabinose transport via ABC system (periplasm) | aldehydo-L-arabinose [periplasm] + ATP(4-) [cytosol] + H2O [cytosol] => ADP(3-) [cytosol] + aldehydo-L-arabinose [cytosol] + hydron [cytosol] + phosphate [cytosol] | several | 3.6.3.17 | PLFGEGPH_01811 and PLFGEGPH_01813 and PLFGEGPH_01812 | -
adenine transport via proton symport (reversible) (periplasm) | adenine [periplasm] + hydron [periplasm] <=> adenine [cytosol] + hydron [cytosol] | several | - | PLFGEGPH_03570 or PLFGEGPH_03632 or PLFGEGPH_03582 | -
allantoin transport in via proton symport (periplasm) | 1-(5-hydroxy-2-oxo-2,3-dihydroimidazol-4-yl)urea [periplasm] + hydron [periplasm] <=> 1-(5-hydroxy-2-oxo-2,3-dihydroimidazol-4-yl)urea [cytosol] + hydron [cytosol] | several | - | PLFGEGPH_00405 | -
L-asparagine reversible transport via proton symport (periplasm) | L-asparagine [periplasm] + hydron [periplasm] <=> L-asparagine [cytosol] + hydron [cytosol] | several | - | PLFGEGPH_01360 | -
L-fucose transport via proton symport (periplasm) | alpha-L-fucose [periplasm] + hydron [periplasm] <=> alpha-L-fucose [cytosol] + hydron [cytosol] | several | - | PLFGEGPH_02717 | -
D-galactarte transport via proton symport, reversible (periplasm) | galactarate(2-) [periplasm] + hydron [periplasm] <=> galactarate(2-) [cytosol] + hydron [cytosol] | several | - | PLFGEGPH_02705 or PLFGEGPH_03032 | -
acetate reversible transport via proton symport (periplasm) | acetate [periplasm] + hydron [periplasm] <=> acetate [cytosol] + hydron [cytosol] | several | - | PLFGEGPH_00009 | -
2-dehydro-3-deoxy-D-gluconate transport via proton symport, reversible (periplasm) | 2-dehydro-3-deoxy-D-gluconate [periplasm] + hydron [periplasm] <=> 2-dehydro-3-deoxy-D-gluconate [cytosol] + hydron [cytosol] | several | - | PLFGEGPH_03827 | -
Butyrate transport via proton symport, reversible (periplasm) | butyrate [periplasm] + hydron [periplasm] <=> butyrate [cytosol] + hydron [cytosol] | several | - | PLFGEGPH_02136 | -
L-carnitine outward transport (H+ antiport) | (R)-carnitine [periplasm] + hydron [periplasm] <=> (R)-carnitine [cytosol] + hydron [cytosol] | several | - | PLFGEGPH_04034 | -
D-carnitine outward transport (H+ antiport) | (S)-carnitine [periplasm] + hydron [periplasm] <=> (S)-carnitine [cytosol] + hydron [cytosol] | several | - | PLFGEGPH_04034 | -
L-carnitine/D-carnitine antiporter (periplasm) | (S)-carnitine [cytosol] + (R)-carnitine [periplasm] => (S)-carnitine [periplasm] + (R)-carnitine [cytosol] | several | - | PLFGEGPH_00037 | -
D-carnitine transport via ABC system (periplasm) | ATP(4-) [cytosol] + (S)-carnitine [periplasm] + H2O [cytosol] => ADP(3-) [cytosol] + (S)-carnitine [cytosol] + hydron [cytosol] + phosphate [cytosol] | several | - | PLFGEGPH_02593 and PLFGEGPH_02591 and PLFGEGPH_02592 | -
cronobetaine outward transport (H+ antiport) | (E)-4-(trimethylammonio)but-2-enoate [periplasm] + hydron [periplasm] <=> (E)-4-(trimethylammonio)but-2-enoate [cytosol] + hydron [cytosol] | several | - | PLFGEGPH_04034 | -
phenylacetaldehyde reversible transport via proton symport (periplasm) | hydron [periplasm] + phenylacetaldehyde [periplasm] <=> hydron [cytosol] + phenylacetaldehyde [cytosol] | several | - | - | -
L-lactate reversible transport via proton symport (periplasm) | hydron [periplasm] + (S)-lactate [periplasm] <=> hydron [cytosol] + (S)-lactate [cytosol] | several | - | PLFGEGPH_03519 or PLFGEGPH_02887 | -
L-idonate transport via proton symport, reversible (periplasm) | hydron [periplasm] + L-idonate [periplasm] <=> hydron [cytosol] + L-idonate [cytosol] | several | 3.6.3 | PLFGEGPH_04187 | -
Indole transport via proton symport, irreversible (periplasm) | hydron [cytosol] + 3H-indole [cytosol] => hydron [periplasm] + 3H-indole [periplasm] | several | - | PLFGEGPH_03172 and PLFGEGPH_03171 and PLFGEGPH_02945 | -
succinate transport via proton symport (2 H) (periplasm) | 2 hydron [periplasm] + succinate(2-) [periplasm] => 2 hydron [cytosol] + succinate(2-) [cytosol] | several | - | PLFGEGPH_03439 or PLFGEGPH_00009 | -
L-proline reversible transport via proton symport (periplasm) | hydron [periplasm] + L-proline [periplasm] <=> hydron [cytosol] + L-proline [cytosol] | several | - | PLFGEGPH_04034 or PLFGEGPH_00299 | -
D-fructuronate transport via proton symport, reversible (periplasm) | D-fructofuranuronate [periplasm] + hydron [periplasm] <=> D-fructofuranuronate [cytosol] + hydron [cytosol] | several | - | PLFGEGPH_04248 | -
D-glycerate transport via proton symport, reversible (periplasm) | D-glycerate [periplasm] + hydron [periplasm] <=> D-glycerate [cytosol] + hydron [cytosol] | several | - | PLFGEGPH_03032 or PLFGEGPH_02705 | -
L-glutamate transport via proton symport, reversible (periplasm) | L-glutamate(1-) [periplasm] + hydron [periplasm] <=> L-glutamate(1-) [cytosol] + hydron [cytosol] | several | - | PLFGEGPH_03999 | -
4-aminobutyrate/glutamate antiport (periplasm) | gamma-aminobutyric acid [cytosol] + L-glutamate(1-) [periplasm] <=> gamma-aminobutyric acid [periplasm] + L-glutamate(1-) [cytosol] | several | - | PLFGEGPH_01399 | -
4-aminobutyrate transport in via proton symport (periplasm) | gamma-aminobutyric acid [periplasm] + hydron [periplasm] => gamma-aminobutyric acid [cytosol] + hydron [cytosol] | several | - | PLFGEGPH_02577 | -
L-histidine reversible transport via proton symport (periplasm) | hydron [periplasm] + L-histidine zwitterion [periplasm] <=> hydron [cytosol] + L-histidine zwitterion [cytosol] | several | - | PLFGEGPH_00105 | -
D-galacturonate transport via proton symport, reversible (periplasm) | aldehydo-D-galacturonate [periplasm] + hydron [periplasm] <=> aldehydo-D-galacturonate [cytosol] + hydron [cytosol] | several | - | PLFGEGPH_03003 | -
D-gluconate transport via proton symport, reversible (periplasm) | D-gluconate [periplasm] + hydron [periplasm] <=> D-gluconate [cytosol] + hydron [cytosol] | several | - | PLFGEGPH_04248 or PLFGEGPH_03342 or PLFGEGPH_03323 or PLFGEGPH_04187 | -
D-glucarate transport via proton symport, reversible (periplasm) | D-glucarate(2-) [periplasm] + hydron [periplasm] <=> D-glucarate(2-) [cytosol] + hydron [cytosol] | several | - | PLFGEGPH_03032 or PLFGEGPH_02705 | -
3-phenylpropionate transport via proton symport, reversible (periplasm) | hydron [periplasm] + 3-phenylpropionate [periplasm] <=> hydron [cytosol] + 3-phenylpropionate [cytosol] | several | - | PLFGEGPH_02457 | -
D-glucuronate transport via proton symport, reversible (periplasm) | D-glucopyranuronate [periplasm] + hydron [periplasm] <=> D-glucopyranuronate [cytosol] + hydron [cytosol] | several | - | PLFGEGPH_03827 or PLFGEGPH_03003 | -
glycolate transport via proton symport, reversible (periplasm) | glycolate [periplasm] + hydron [periplasm] <=> glycolate [cytosol] + hydron [cytosol] | several | - | PLFGEGPH_03519 or PLFGEGPH_02887 | -
hexanoate transport via proton symport, reversible (periplasm) | hydron [periplasm] + hexanoate [periplasm] <=> hydron [cytosol] + hexanoate [cytosol] | several | - | PLFGEGPH_02136 | -
D-lactate transport via proton symport (periplasm) | hydron [periplasm] + (R)-lactate [periplasm] <=> hydron [cytosol] + (R)-lactate [cytosol] | several | - | PLFGEGPH_03519 or PLFGEGPH_02887 | -
L-phenylalanine reversible transport via proton symport (periplasm) | hydron [periplasm] + L-phenylalanine zwitterion [periplasm] <=> hydron [cytosol] + L-phenylalanine zwitterion [cytosol] | several | - | PLFGEGPH_00471 or PLFGEGPH_00105 | -
5-Dehydro-D-gluconate transport via proton symport, reversible (periplasm) | 5-dehydro-D-gluconate [periplasm] + hydron [periplasm] <=> 5-dehydro-D-gluconate [cytosol] + hydron [cytosol] | several | - | PLFGEGPH_04187 | -
5-Methylthio-D-ribose transport via proton symport (periplasm) | S-methyl-5-thio-D-ribofuranose [cytosol] + hydron [cytosol] => S-methyl-5-thio-D-ribofuranose [periplasm] + hydron [periplasm] | several | - | - | -
thymidine transport in via proton symport (periplasm) | hydron [periplasm] + thymidine [periplasm] => hydron [cytosol] + thymidine [cytosol] | several | - | PLFGEGPH_02877 or PLFGEGPH_02308 | -
3-hydroxypropionate transport via proton symport (periplasm) | 3-hydroxypropionate [cytosol] + hydron [cytosol] => 3-hydroxypropionate [periplasm] + hydron [periplasm] | several | - | - | -
D-xylose transport in via proton symport (periplasm) | hydron [periplasm] + D-xylopyranose [periplasm] => hydron [cytosol] + D-xylopyranose [cytosol] | several | - | PLFGEGPH_03949 | -
p-aminobenzoyl glutamate:H+ symporter | N-(4-aminobenzoyl)-L-glutamate [periplasm] + hydron [periplasm] <=> N-(4-aminobenzoyl)-L-glutamate [cytosol] + hydron [cytosol] | several | - | PLFGEGPH_01243 | -
3-hydroxycinnamic acid transport via proton symport, reversible (periplasm) | trans-3-coumarate [periplasm] + hydron [periplasm] <=> trans-3-coumarate [cytosol] + hydron [cytosol] | several | - | GAP | -
3-(3-hydroxyphenyl)propionate transport via proton symport, reversible (periplasm) | 3-(3-hydroxyphenyl)propanoate [periplasm] + hydron [periplasm] <=> 3-(3-hydroxyphenyl)propanoate [cytosol] + hydron [cytosol] | several | - | GAP | -
uridine transport in via proton symport (periplasm) | hydron [periplasm] + uridine [periplasm] => hydron [cytosol] + uridine [cytosol] | several | - | PLFGEGPH_02323 | -
L-xylulose transport in via proton symport (periplasm) | hydron [periplasm] + L-xylulose [periplasm] => hydron [cytosol] + L-xylulose [cytosol] | several | - | PLFGEGPH_03491 and PLFGEGPH_03492 and PLFGEGPH_03493 | -
N-acetylneuraminate proton symport (periplasm) | N-acetyl-beta-neuraminate [periplasm] + hydron [periplasm] => N-acetyl-beta-neuraminate [cytosol] + hydron [cytosol] | several | - | PLFGEGPH_03131 | -
adenosine transport in via proton symport (periplasm) | adenosine [periplasm] + hydron [periplasm] => adenosine [cytosol] + hydron [cytosol] | several | - | PLFGEGPH_02877 or PLFGEGPH_02308 | -
L-aspartate transport in via proton symport (periplasm) | L-aspartate(1-) [periplasm] + hydron [periplasm] => L-aspartate(1-) [cytosol] + hydron [cytosol] | several | - | PLFGEGPH_03999 | -
succinate:aspartate antiporter (periplasm) | L-aspartate(1-) [periplasm] + succinate(2-) [cytosol] <=> L-aspartate(1-) [cytosol] + succinate(2-) [periplasm] | several | - | PLFGEGPH_04063 or PLFGEGPH_04047 or PLFGEGPH_00521 | -
L-aspartate uptake via facillitated diffusion | L-aspartate(1-) [periplasm] <=> L-aspartate(1-) [cytosol] | several | - | PLFGEGPH_01104 | -
succinate:fumarate antiporter (periplasm) | fumarate(2-) [periplasm] + succinate(2-) [cytosol] <=> fumarate(2-) [cytosol] + succinate(2-) [periplasm] | several | - | PLFGEGPH_04047 or PLFGEGPH_00521 or PLFGEGPH_04063 | -
fumarate transport via diffusion in (periplasm) | fumarate(2-) [periplasm] <=> fumarate(2-) [cytosol] | several | - | PLFGEGPH_01104 | -
Tartrate/succinate antiporter (periplasm) | succinate(2-) [cytosol] + L-tartrate(2-) [periplasm] <=> succinate(2-) [periplasm] + L-tartrate(2-) [cytosol] | several | - | PLFGEGPH_02973 | -
Succintate transport via proton symport (3 H) (periplasm) | 3 hydron [periplasm] + succinate(2-) [periplasm] => 3 hydron [cytosol] + succinate(2-) [cytosol] | several | - | PLFGEGPH_04047 or PLFGEGPH_04063 | -
Citrate transport via succinate antiport (periplasm) | citrate(3-) [periplasm] + succinate(2-) [cytosol] => citrate(3-) [cytosol] + succinate(2-) [periplasm] | several | - | PLFGEGPH_00512 | -
citrate transport out via proton antiport (periplasm) | citrate(3-) [cytosol] + hydron [periplasm] => citrate(3-) [periplasm] + hydron [cytosol] | several | - | - | -
succinate:malate antiporter (periplasm) | (S)-malate(2-) [periplasm] + succinate(2-) [cytosol] <=> (S)-malate(2-) [cytosol] + succinate(2-) [periplasm] | several | - | PLFGEGPH_04063 or PLFGEGPH_04047 or PLFGEGPH_00521 | -
L-malate transport out via proton antiport (periplasm) | hydron [periplasm] + (S)-malate(2-) [cytosol] => hydron [cytosol] + (S)-malate(2-) [periplasm] | several | - | - | -
Malate transport via proton symport (2 H) (periplasm) | 2 hydron [periplasm] + (S)-malate(2-) [periplasm] => 2 hydron [cytosol] + (S)-malate(2-) [cytosol] | several | - | PLFGEGPH_03439 | -
Malate transport via proton symport (3 H) (periplasm) | 3 hydron [periplasm] + (S)-malate(2-) [periplasm] => 3 hydron [cytosol] + (S)-malate(2-) [cytosol] | several | - | PLFGEGPH_04047 or PLFGEGPH_04063 | -
succinate:D-tartrate antiporter (periplasm) | succinate(2-) [cytosol] + D-tartrate(2-) [periplasm] <=> succinate(2-) [periplasm] + D-tartrate(2-) [cytosol] | several | - | PLFGEGPH_04047 | -
succinate transport via diffusion in (periplasm) | succinate(2-) [periplasm] <=> succinate(2-) [cytosol] | several | - | PLFGEGPH_01104 | -
Aspartate transport via proton symport (2 H) (periplasm) | L-aspartate(1-) [periplasm] + 2 hydron [periplasm] => L-aspartate(1-) [cytosol] + 2 hydron [cytosol] | several | - | PLFGEGPH_03439 | -
L-asparate transport via proton symport (3 H) (periplasm) | L-aspartate(1-) [periplasm] + 3 hydron [periplasm] => L-aspartate(1-) [cytosol] + 3 hydron [cytosol] | several | - | PLFGEGPH_04063 or PLFGEGPH_04047 | -
deoxyguanosine transport in via proton symport (periplasm) | 2'-deoxyguanosine [periplasm] + hydron [periplasm] => 2'-deoxyguanosine [cytosol] + hydron [cytosol] | several | - | PLFGEGPH_02877 | -
deoxyinosine transport in via proton symport (periplasm) | 2'-deoxyinosine [periplasm] + hydron [periplasm] => 2'-deoxyinosine [cytosol] + hydron [cytosol] | several | - | PLFGEGPH_02877 | -
deoxyuridine transport in via proton symport (periplasm) | 2'-deoxyuridine [periplasm] + hydron [periplasm] => 2'-deoxyuridine [cytosol] + hydron [cytosol] | several | - | PLFGEGPH_02308 or PLFGEGPH_02877 | -
D-galactose transport in via proton symport (periplasm) | alpha-D-galactose [periplasm] + hydron [periplasm] => alpha-D-galactose [cytosol] + hydron [cytosol] | several | - | PLFGEGPH_02856 | -
Fumarate transport via proton symport (2 H) (periplasm) | fumarate(2-) [periplasm] + 2 hydron [periplasm] => fumarate(2-) [cytosol] + 2 hydron [cytosol] | several | - | PLFGEGPH_03439 | -
Fumarate transport via proton symport (3 H) (periplasm) | fumarate(2-) [periplasm] + 3 hydron [periplasm] => fumarate(2-) [cytosol] + 3 hydron [cytosol] | several | - | PLFGEGPH_04063 or PLFGEGPH_04047 or PLFGEGPH_00521 | -
cytidine transport in via proton symport (periplasm) | cytidine [periplasm] + hydron [periplasm] => cytidine [cytosol] + hydron [cytosol] | several | - | PLFGEGPH_02308 or PLFGEGPH_02877 | -
deoxyadenosine transport in via proton symport (periplasm) | 2'-deoxyadenosine [periplasm] + hydron [periplasm] => 2'-deoxyadenosine [cytosol] + hydron [cytosol] | several | - | PLFGEGPH_02308 or PLFGEGPH_02877 | -
deoxycytidine transport in via proton symport (periplasm) | 2'-deoxycytidine [periplasm] + hydron [periplasm] => 2'-deoxycytidine [cytosol] + hydron [cytosol] | several | - | PLFGEGPH_02308 or PLFGEGPH_02877 | -
Lysine/Cadaverine antiporter (periplasm) | cadaverine(2+) [cytosol] + hydron [periplasm] + L-lysinium(1+) [periplasm] => cadaverine(2+) [periplasm] + hydron [cytosol] + L-lysinium(1+) [cytosol] | several | - | PLFGEGPH_04057 | -
L-lysine transport out via proton antiport (cytoplasm to periplasm) | hydron [periplasm] + L-lysinium(1+) [cytosol] => hydron [cytosol] + L-lysinium(1+) [periplasm] | several | - | PLFGEGPH_02839 or PLFGEGPH_00772 | -
L-lysine transport via ABC system (periplasm) | ATP(4-) [cytosol] + H2O [cytosol] + L-lysinium(1+) [periplasm] => ADP(3-) [cytosol] + hydron [cytosol] + L-lysinium(1+) [cytosol] + phosphate [cytosol] | several | 3.6.3.21 | PLFGEGPH_02224 and PLFGEGPH_02222 and PLFGEGPH_02226 and PLFGEGPH_02223 | -
L-lysine transport in via proton symport (periplasm) | hydron [periplasm] + L-lysinium(1+) [periplasm] => hydron [cytosol] + L-lysinium(1+) [cytosol] | several | - | PLFGEGPH_02068 | -
enterochelin transport (secretion) | enterobactin [cytosol] + hydron [periplasm] => enterobactin [periplasm] + hydron [cytosol] | several | - | PLFGEGPH_00489 | -
putrescine transport in via proton symport | hydron [periplasm] + 1,4-butanediammonium [periplasm] => hydron [cytosol] + 1,4-butanediammonium [cytosol] | several | - | PLFGEGPH_00588 or PLFGEGPH_01202 or PLFGEGPH_01925 | -
putrescine/ornithine antiporter (periplasm) | L-ornithinium(1+) [cytosol] + 1,4-butanediammonium [periplasm] <=> L-ornithinium(1+) [periplasm] + 1,4-butanediammonium [cytosol] | several | - | PLFGEGPH_00588 | -
ornithine transport via ABC system (periplasm) | ATP(4-) [cytosol] + H2O [cytosol] + L-ornithinium(1+) [periplasm] => ADP(3-) [cytosol] + hydron [cytosol] + L-ornithinium(1+) [cytosol] + phosphate [cytosol] | several | 3.6.3.21 | PLFGEGPH_02223 and PLFGEGPH_02224 and PLFGEGPH_02222 and PLFGEGPH_02226 | -
arginine/ornithine antiporter (periplasm) | L-argininium(1+) [periplasm] + L-ornithinium(1+) [cytosol] <=> L-argininium(1+) [cytosol] + L-ornithinium(1+) [periplasm] | several | - | PLFGEGPH_01512 | -
Arginine/agmatine antiport (periplasm) | agmatinium(2+) [cytosol] + L-argininium(1+) [periplasm] <=> agmatinium(2+) [periplasm] + L-argininium(1+) [cytosol] | several | - | PLFGEGPH_04039 | -
L-arginine transport out via proton antiport (cytoplasm to periplasm) | L-argininium(1+) [cytosol] + hydron [periplasm] => L-argininium(1+) [periplasm] + hydron [cytosol] | several | - | PLFGEGPH_02839 | -
L-arginine transport via ABC system (periplasm) | L-argininium(1+) [periplasm] + ATP(4-) [cytosol] + H2O [cytosol] => ADP(3-) [cytosol] + L-argininium(1+) [cytosol] + hydron [cytosol] + phosphate [cytosol] | several | 3.6.3.21 | (PLFGEGPH_02224 and PLFGEGPH_02222 and PLFGEGPH_02226 and PLFGEGPH_02223) or (PLFGEGPH_00762 and PLFGEGPH_00758 and PLFGEGPH_00761 and PLFGEGPH_00760 and PLFGEGPH_00759) | -
Lipoate transport via proton symport (periplasm) | hydron [periplasm] + (R)-lipoic acid [periplasm] => hydron [cytosol] + (R)-lipoic acid [cytosol] | several | - | - | -
shikimate transport in via proton symport (periplasm) | hydron [periplasm] + shikimate [periplasm] => hydron [cytosol] + shikimate [cytosol] | several | - | PLFGEGPH_01891 | -
melibiose transport in via symport (periplasm) | hydron [periplasm] + melibiose [periplasm] => hydron [cytosol] + melibiose [cytosol] | several | - | PLFGEGPH_04044 | -
melibiose transport in via antiport (periplasm) | hydron [periplasm] + melibiose [cytosol] => hydron [cytosol] + melibiose [periplasm] | several | - | PLFGEGPH_01434 | -
L-rhamnose transport via proton symport (periplasm) | hydron [periplasm] + L-rhamnopyranose [periplasm] => hydron [cytosol] + L-rhamnopyranose [cytosol] | several | - | PLFGEGPH_03825 | -
inosine transport in via proton symport (periplasm) | hydron [periplasm] + inosine [periplasm] => hydron [cytosol] + inosine [cytosol] | several | - | PLFGEGPH_02877 or PLFGEGPH_02323 or PLFGEGPH_02308 | -
inosine transport out via proton antiport (perisplasm) | hydron [periplasm] + inosine [cytosol] => hydron [cytosol] + inosine [periplasm] | several | - | PLFGEGPH_03580 | -
L-Lyxose transport via proton symport (periplasm) | hydron [periplasm] + L-lyxopyranose [periplasm] => hydron [cytosol] + L-lyxopyranose [cytosol] | several | - | PLFGEGPH_03825 | -
Lactose transport via proton aniport (periplasm) | hydron [periplasm] + lactose [cytosol] => hydron [cytosol] + lactose [periplasm] | several | - | PLFGEGPH_01434 or PLFGEGPH_02082 or PLFGEGPH_00067 | -
Lactose transport via proton symport (periplasm) | hydron [periplasm] + lactose [periplasm] => hydron [cytosol] + lactose [cytosol] | several | - | GAP | -
D-glucose transport in via proton symport (periplasm) | D-glucopyranose [periplasm] + hydron [periplasm] => D-glucopyranose [cytosol] + hydron [cytosol] | several | - | PLFGEGPH_02856 | -
xanthine transport in via proton symport (periplasm) | hydron [periplasm] + 7H-xanthine [periplasm] => hydron [cytosol] + 7H-xanthine [cytosol] | several | - | PLFGEGPH_02799 or PLFGEGPH_03570 or PLFGEGPH_02804 | -
xanthine reversible transport (periplasm) | 7H-xanthine [periplasm] <=> 7H-xanthine [cytosol] | several | - | - | -
guanine transport in via proton symport (periplasm) | guanine [periplasm] + hydron [periplasm] => guanine [cytosol] + hydron [cytosol] | several | - | PLFGEGPH_03570 | -
Guanine transport via diffusion (periplasm) | guanine [periplasm] <=> guanine [cytosol] | several | - | PLFGEGPH_02801 or PLFGEGPH_03986 | -
formate transport via proton symport (uptake only, periplasm) | formate [periplasm] + hydron [periplasm] => formate [cytosol] + hydron [cytosol] | several | - | PLFGEGPH_00802 or PLFGEGPH_02412 | -
formate transport via diffusion (cytoplasm to periplasm) | formate [cytosol] => formate [periplasm] | several | - | PLFGEGPH_00802 or PLFGEGPH_02412 | -
manganese (Mn+2) transport in via proton symport (periplasm) | hydron [periplasm] + manganese(2+) [periplasm] => hydron [cytosol] + manganese(2+) [cytosol] | several | - | PLFGEGPH_02307 | -
L-homoserineserine efflux via proton symport | hydron [periplasm] + L-homoserine [cytosol] => hydron [cytosol] + L-homoserine [periplasm] | several | - | PLFGEGPH_00711 or PLFGEGPH_03740 | -
uracil transport in via proton symport (periplasm) | hydron [periplasm] + uracil [periplasm] => hydron [cytosol] + uracil [cytosol] | several | - | PLFGEGPH_02417 or PLFGEGPH_00906 | -
uracil export via facillitated diffusion (periplasm) | uracil [cytosol] => uracil [periplasm] | several | - | - | -
guanosine transport in via proton symport (periplasm) | guanosine [periplasm] + hydron [periplasm] => guanosine [cytosol] + hydron [cytosol] | several | - | PLFGEGPH_02877 | -
guanosine transport out via proton antiport (periplasm) | guanosine [cytosol] + hydron [periplasm] => guanosine [periplasm] + hydron [cytosol] | several | - | PLFGEGPH_03580 | -
Glycine betaine transport via proton symport (periplasm) | glycine betaine [periplasm] + hydron [periplasm] => glycine betaine [cytosol] + hydron [cytosol] | several | - | PLFGEGPH_01711 or PLFGEGPH_04034 | -
Glycine betaine transport via proton antiport (periplasm) | glycine betaine [cytosol] + hydron [periplasm] => glycine betaine [periplasm] + hydron [cytosol] | several | - | PLFGEGPH_00436 | -
Glycine betaine transport via ABC system (periplasm) | ATP(4-) [cytosol] + glycine betaine [periplasm] + H2O [cytosol] => ADP(3-) [cytosol] + glycine betaine [cytosol] + hydron [cytosol] + phosphate [cytosol] | several | - | (PLFGEGPH_02044 and PLFGEGPH_02042 and PLFGEGPH_02043 and PLFGEGPH_02041) or (PLFGEGPH_02591 and PLFGEGPH_02593 and PLFGEGPH_02592) | -
D-galactonate transport via proton symport (periplasm) | D-galactonate [periplasm] + hydron [periplasm] => D-galactonate [cytosol] + hydron [cytosol] | several | - | PLFGEGPH_03610 | -
D-serine transport in via proton symport (periplasm) | hydron [periplasm] + D-serine [periplasm] => hydron [cytosol] + D-serine [cytosol] | several | - | PLFGEGPH_04135 | -
L-threonine efflux transport via proton antiport (periplasm) | hydron [periplasm] + L-threonine zwitterion [cytosol] => hydron [cytosol] + L-threonine zwitterion [periplasm] | several | - | PLFGEGPH_00711 or PLFGEGPH_03739 | -
L-threonine transport via ABC system (periplasm) | ATP(4-) [cytosol] + H2O [cytosol] + L-threonine zwitterion [periplasm] => ADP(3-) [cytosol] + hydron [cytosol] + phosphate [cytosol] + L-threonine zwitterion [cytosol] | several | - | PLFGEGPH_03363 and PLFGEGPH_03362 and PLFGEGPH_03367 and PLFGEGPH_03364 and PLFGEGPH_03361 | -
L-threonine  via sodium symport (periplasm) | sodium(1+) [periplasm] + L-threonine zwitterion [periplasm] => sodium(1+) [cytosol] + L-threonine zwitterion [cytosol] | several | - | PLFGEGPH_02999 | -
L-threonine reversible transport via proton symport (periplasm) | hydron [periplasm] + L-threonine zwitterion [periplasm] => hydron [cytosol] + L-threonine zwitterion [cytosol] | several | - | PLFGEGPH_03024 | -
Orotate transport via proton symport (2 H) (periplasm) | 2 hydron [periplasm] + orotate [periplasm] => 2 hydron [cytosol] + orotate [cytosol] | several | - | PLFGEGPH_03439 | -
D-Malate transport via proton symport (2 H) (periplasm) | 2 hydron [periplasm] + (R)-malate(2-) [periplasm] => 2 hydron [cytosol] + (R)-malate(2-) [cytosol] | several | - | PLFGEGPH_03439 | -
choline transport via proton symport (periplasm) | choline [periplasm] + hydron [periplasm] => choline [cytosol] + hydron [cytosol] | several | - | PLFGEGPH_01711 | -
choline transport via proton antiport (periplasm) | choline [cytosol] + hydron [periplasm] => choline [periplasm] + hydron [cytosol] | several | - | PLFGEGPH_00436 | -
choline transport via ABC system (periplasm) | ATP(4-) [cytosol] + choline [periplasm] + H2O [cytosol] => ADP(3-) [cytosol] + choline [cytosol] + hydron [cytosol] + phosphate [cytosol] | several | - | PLFGEGPH_02042 and PLFGEGPH_02041 and PLFGEGPH_02044 and PLFGEGPH_02043 | -
Fructoselysine transport via proton symport (periplasm) | fructosyllysine(1+) [periplasm] + hydron [periplasm] => fructosyllysine(1+) [cytosol] + hydron [cytosol] | several | - | PLFGEGPH_03279 | -
psicoselysine transport via proton symport (periplasm) | hydron [periplasm] + psicosyllysine(1+) [periplasm] => hydron [cytosol] + psicosyllysine(1+) [cytosol] | several | - | PLFGEGPH_03279 | -
L-phenylalanine transport out (periplasm) | L-phenylalanine zwitterion [cytosol] => L-phenylalanine zwitterion [periplasm] | several | - | PLFGEGPH_01379 | -
L-tyrosine transport out (periplasm) | L-tyrosine [cytosol] => L-tyrosine [periplasm] | several | - | PLFGEGPH_01379 | -
L-tryptophan transport out (periplasm) | L-tryptophan zwitterion [cytosol] => L-tryptophan zwitterion [periplasm] | several | - | PLFGEGPH_01379 | -
taurine transport via ABC system (periplasm) | ATP(4-) [cytosol] + H2O [cytosol] + taurine [periplasm] => ADP(3-) [cytosol] + hydron [cytosol] + phosphate [cytosol] + taurine [cytosol] | several | 3.6.3.36 | PLFGEGPH_00263 and PLFGEGPH_00265 and PLFGEGPH_00264 | -
NMN transport via NMN glycohydrolase (periplasm) | H2O [cytosol] + NMN(-) [periplasm] => hydron [cytosol] + nicotinamide [cytosol] + D-ribofuranose 5-phosphate(2-) [cytosol] | several | 3.2.2.14 | - | -
thiamine transport via ABC system (periplasm) | ATP(4-) [cytosol] + H2O [cytosol] + thiamine(1+) [periplasm] => ADP(3-) [cytosol] + hydron [cytosol] + phosphate [cytosol] + thiamine(1+) [cytosol] | several | - | PLFGEGPH_00062 and PLFGEGPH_00064 and PLFGEGPH_00063 | -
trehalose transport via PEP:Pyr PTS (periplasm) | phosphonatoenolpyruvate [cytosol] + alpha,alpha-trehalose [periplasm] => pyruvate [cytosol] + alpha,alpha-trehalose 6-phosphate(2-) [cytosol] | several | 2.7.1.69 | PLFGEGPH_02335 and PLFGEGPH_04165 and PLFGEGPH_02334 and PLFGEGPH_02333 | -
D-xylose transport via ABC system (periplasm) | ATP(4-) [cytosol] + H2O [cytosol] + D-xylopyranose [periplasm] => ADP(3-) [cytosol] + hydron [cytosol] + phosphate [cytosol] + D-xylopyranose [cytosol] | several | - | PLFGEGPH_03482 and PLFGEGPH_03480 and PLFGEGPH_03481 | -
Cob(1)alamin transport via ABC system (periplasm) | ATP(4-) [cytosol] + cob(I)alamin(1-) [periplasm] + H2O [cytosol] => ADP(3-) [cytosol] + cob(I)alamin(1-) [cytosol] + hydron [cytosol] + phosphate [cytosol] | several | 3.6.3.33 | PLFGEGPH_01620 and PLFGEGPH_00151 and PLFGEGPH_01622 | -
N-Acetyl-D-glucosamine transport via PEP:Pyr PTS  (periplasm) | N-acetyl-D-glucosamine [periplasm] + phosphonatoenolpyruvate [cytosol] => N-acetyl-D-glucosamine 6-phosphate(2-) [cytosol] + pyruvate [cytosol] | several | - | (PLFGEGPH_02334 and PLFGEGPH_02335 and PLFGEGPH_02333 and PLFGEGPH_00998) or (PLFGEGPH_02333 and PLFGEGPH_02334 and PLFGEGPH_00575) | -
N-acetyl-D-mannosamine transport via PTS  (periplasm) | N-acetyl-D-mannosamine [periplasm] + phosphonatoenolpyruvate [cytosol] => N-acetyl-D-mannopyranosamine 6-phosphate(2-) [cytosol] + pyruvate [cytosol] | several | - | PLFGEGPH_02333 and PLFGEGPH_01729 and PLFGEGPH_02334 and PLFGEGPH_01728 and PLFGEGPH_01730 | -
M-diaminopimelic acid ABC transport (periplasm) | meso-2,6-diaminopimelic acid dizwitterion [periplasm] + ATP(4-) [cytosol] + H2O [cytosol] => meso-2,6-diaminopimelic acid dizwitterion [cytosol] + ADP(3-) [cytosol] + hydron [cytosol] + phosphate [cytosol] | several | - | - | -
Na+/Acetate symport (periplasm) | acetate [periplasm] + sodium(1+) [periplasm] => acetate [cytosol] + sodium(1+) [cytosol] | several | - | PLFGEGPH_03989 | -
Dihydroxyacetone transport via facilitated diffusion (periplasm) | dihydroxyacetone [periplasm] <=> dihydroxyacetone [cytosol] | several | - | - | -
D-allose transport via ABC system (periplasm) | aldehydo-D-allose [periplasm] + ATP(4-) [cytosol] + H2O [cytosol] => ADP(3-) [cytosol] + aldehydo-D-allose [cytosol] + hydron [cytosol] + phosphate [cytosol] | several | - | PLFGEGPH_04011 and PLFGEGPH_04012 and PLFGEGPH_04010 | -
L-aspartate transport via ABC system (periplasm) | L-aspartate(1-) [periplasm] + ATP(4-) [cytosol] + H2O [cytosol] => ADP(3-) [cytosol] + L-aspartate(1-) [cytosol] + hydron [cytosol] + phosphate [cytosol] | several | 3.6.3.21 | PLFGEGPH_00554 and PLFGEGPH_00552 and PLFGEGPH_00555 and PLFGEGPH_00553 | -
Hypoxanthine transport (periplasm) | hypoxanthine [periplasm] <=> hypoxanthine [cytosol] | several | - | PLFGEGPH_03986 or PLFGEGPH_02801 | -
Nicotinic acid uptake (periplasm) | nicotinate [periplasm] => nicotinate [cytosol] | several | - | - | -
Carnitine/butyrobetaine antiporter (periplasm) | (R)-carnitine [periplasm] + 4-(trimethylammonio)butanoate [cytosol] => (R)-carnitine [cytosol] + 4-(trimethylammonio)butanoate [periplasm] | several | - | PLFGEGPH_00037 | -
D-fructose transport via PEP:Pyr PTS (periplasm) | beta-D-fructofuranose [periplasm] + phosphonatoenolpyruvate [cytosol] => beta-D-fructofuranose 1-phosphate(2-) [cytosol] + pyruvate [cytosol] | several | - | PLFGEGPH_02333 and PLFGEGPH_02079 and PLFGEGPH_02081 and PLFGEGPH_02334 | -
D-sorbitol transport via PEP:Pyr PTS (periplasm) | phosphonatoenolpyruvate [cytosol] + D-glucitol [periplasm] => pyruvate [cytosol] + D-glucitol 6-phosphate(2-) [cytosol] | several | - | PLFGEGPH_02334 and PLFGEGPH_02619 and PLFGEGPH_02618 and PLFGEGPH_02617 and PLFGEGPH_02333 | -
butanesulfonate transport via ABC system (periplasm) | ATP(4-) [cytosol] + butane-1-sulfonate [periplasm] + H2O [cytosol] => ADP(3-) [cytosol] + butane-1-sulfonate [cytosol] + hydron [cytosol] + phosphate [cytosol] | several | - | (PLFGEGPH_00832 and PLFGEGPH_00831 and PLFGEGPH_00834) or (PLFGEGPH_00264 and PLFGEGPH_00263 and PLFGEGPH_00265) | -
ethanesulfonate transport via ABC system (periplasm) | ATP(4-) [cytosol] + ethanesulfonate [periplasm] + H2O [cytosol] => ADP(3-) [cytosol] + ethanesulfonate [cytosol] + hydron [cytosol] + phosphate [cytosol] | several | - | PLFGEGPH_00832 and PLFGEGPH_00831 and PLFGEGPH_00834 | -
sulfoacetate transport via ABC system (periplasm) | ATP(4-) [cytosol] + H2O [cytosol] + sulfonatoacetate [periplasm] => ADP(3-) [cytosol] + hydron [cytosol] + phosphate [cytosol] + sulfonatoacetate [cytosol] | several | - | PLFGEGPH_00832 and PLFGEGPH_00831 and PLFGEGPH_00834 | -
protoheme transport via ABC system (periplasm) | ATP(4-) [cytosol] + H2O [cytosol] + ferroheme b(2-) [cytosol] => ADP(3-) [cytosol] + hydron [cytosol] + ferroheme b(2-) [periplasm] + phosphate [cytosol] | several | 3.6.3.41 | PLFGEGPH_02110 and PLFGEGPH_02111 and PLFGEGPH_02109 and PLFGEGPH_02112 and PLFGEGPH_02113 | -